One subsystem of AGORA2 Helicobacter pylori Hp H 41, a genome-scale metabolic model of Helicobacter pylori Hp H 41, version 2.01: 9 reactions and 11 genes.
Reactions are grouped by the subsystem they have in other AGORA2 strains.

- 2 ATP + L-glutamine + H2O + Bicarbonate -> 2 ADP + Carbamoyl phosphate + L-glutamate + 2 H+ + phosphate in the cytoplasm. Carbamoyl-Phosphate Synthase (Glutamine-Hydrolysing) (EC 6.3.5.5), encoded by 992046.3.1320_4.peg or 992046.3.989_1.peg.
- L-aspartate + Carbamoyl phosphate -> N-Carbamoyl-L-aspartate + H+ + phosphate in the cytoplasm. aspartate carbamoyltransferase (EC 2.1.3.2), encoded by 992046.3.431_5.peg.
- (S)-dihydroorotate + H2O <-> N-Carbamoyl-L-aspartate + H+ in the cytoplasm. Dihydroorotase (EC 3.5.2.3), encoded by 992046.3.631_6.peg.
- ATP + L-glutamine + H2O + UTP -> ADP + CTP + L-glutamate + 2 H+ + phosphate in the cytoplasm. CTP Synthase (Glutamine) (EC 6.3.4.2), encoded by 992046.3.413_19.peg.
- (S)-dihydroorotate + Ubiquinone-8 -> Orotate + Ubiquinol-8 in the cytoplasm. dihydoorotic acid dehydrogenase (quinone8) (EC 1.3.5.2), encoded by 992046.3.502_7.peg.
- Orotate + 5-Phospho-alpha-D-ribose 1-diphosphate -> Orotidine 5-phosphate + Diphosphate in the cytoplasm. Orotidine-5-phosphate pyrophosphate phosphoribosyltransferase (EC 2.4.2.10), encoded by 992046.3.1342_13.peg.
- H+ + Orotidine 5-phosphate -> CO2 + UMP in the cytoplasm. Orotidine-5-Phosphate Decarboxylase (EC 4.1.1.23), encoded by 992046.3.66_14.peg.
- (S)-dihydroorotate + Menaquinone 8 -> Menaquinol 8 + Orotate in the cytoplasm. dihydroorotic acid (menaquinone-8) (EC 1.3.5.2), encoded by 992046.3.502_7.peg.
- alpha-D-Ribose 5-phosphate + uracil <-> H2O + Pseudouridine 5-phosphate in the cytoplasm. yUMP synthetase (EC 4.2.1.70), encoded by (unknown gene and AYS59_RS05650) or unknown genes and AYS59_RS03920 and unknown gene and AYS59_RS07425).

Genes: 992046.3.431_5.peg, 992046.3.1320_4.peg, 992046.3.989_1.peg, 992046.3.413_19.peg, 992046.3.502_7.peg, 992046.3.631_6.peg, 992046.3.66_14.peg, 992046.3.1342_13.peg, AYS59_RS05650, AYS59_RS03920, AYS59_RS07425

Subsystem: Pyrimidine synthesis